Nitrogen metabolism in an organism or community that the file does not name
Subsystem of cmtKEGGModel (sysbiomics/Cordyceps_militaris-GEM), a genome-scale metabolic model of an organism or community that the file does not name. It holds 6 reactions and 10 genes.

1. ATP:carbamate phosphotransferase, EC 2.7.2.2, 6.3.5.5
   ADP + Carbamoyl phosphate => ATP + Carbamate  (system)
   Genes: (CCM_04127) or (CCM_04128) or (CCM_07055)

2. carbonate hydro-lyase (carbon-dioxide-forming), EC 4.2.1.1
   H2O + CO2 => H+ + HCO3-  (system)
   Genes: (CCM_01858) or (CCM_08864)

3. carbamate hydro-lyase;, EC 4.2.1.104
   H+ + HCO3- + Cyanate => CO2 + Carbamate  (system)
   Genes: CCM_08457

4. ethylnitronate:oxygen 2-oxidoreductase (nitrite-forming), EC 1.13.12.16
   Oxygen + Reduced FMN + Ethylnitronate => H2O + FMN + Acetaldehyde + Nitrite  (system)
   Genes: CCM_08317

5. nitrite:NAD+ oxidoreductase;, EC 1.7.1.1, 1.7.1.2
   H2O + NAD+ + Nitrite <=> NADH + H+ + Nitrate  (system)
   Genes: (CCM_02951) or (CCM_08034) or (CCM_08736)

6. nitrite:NADP+ oxidoreductase;, EC 1.7.1.2, 1.7.1.3
   H2O + NADP+ + Nitrite <=> NADPH + H+ + Nitrate  (system)
   Genes: (CCM_02951) or (CCM_08034) or (CCM_08736)